# Cyanoamino acid metabolism - Campylobacter coli OR12
KEGG pathway ccoo00460
Organism: Campylobacter coli OR12 (Prokaryotes > Bacteria > Campylobacterota > Campylobacter)
Derived from the reference map by orthology, which does not show that the pathway is active here.
Class: Metabolism > Metabolism of other amino acids

## Reactions
alpha-Aminopropiononitrile => Alanine. alpha-Aminopropiononitrile + 2 H2O <=> Alanine + Ammonia (R03542, EC 3.5.5.1). Catalysed by nitrilase: ATE51_01496.
gamma-Amino-gamma-cyanobutanoate => Glutamate. gamma-Amino-gamma-cyanobutanoate + 2 H2O <=> Glutamate + Ammonia (R01887, EC 3.5.5.1). Catalysed by nitrilase: ATE51_01496.
L-Asparagine => L-Aspartate. L-Asparagine + H2O <=> L-Aspartate + Ammonia (R00485, EC 3.5.1.1). Catalysed by L-asparaginase: ansZ (ATE51_00056).
Glycine <=> L-Serine. 5,10-Methylenetetrahydrofolate + Glycine + H2O <=> Tetrahydrofolate + L-Serine (R00945, EC 2.1.2.1). Catalysed by glycine hydroxymethyltransferase: glyA (ATE51_03410).
